ecoli_rdeFBA2 (YannickDuport/rdeFBA-Variability): Transport
Organism: an organism or community that the file does not name
37 reactions and 50 genes.
The model file names no subsystems; reactions are grouped by the subsystem or pathway that their identifiers have in BiGG, VMH, KEGG or MetaCyc, so a group may be only a fragment of its pathway.

1. CO2TXR_rev
   CO2 [cytosol] => External carbon dioxide [extracellular]

2. CO2TXR
   External carbon dioxide [extracellular] => CO2 [cytosol]

3. GLCPTS
   External glucose [extracellular] + Phosphoenolpyruvate [cytosol] => Glucose 6-phosphate [cytosol] + Pyruvate [cytosol]
   Genes: ptsG, ptsH, ptsI, crr_GLCPTS

4. PYRUPR_rev
   Pyruvate [cytosol] + Intracellular H+ [cytosol] => External pyruvate [extracellular] + External H+ [extracellular]

5. ACUPR
   External acetate [extracellular] + External H+ [extracellular] => Acetate [cytosol]

6. ACUPR_rev
   Acetate [cytosol] => External acetate [extracellular] + External H+ [extracellular]

7. ATPAR_rev
   ADP [cytosol] + Phosphate (inorganic) [cytosol] + 4 External H+ [extracellular] => ATP [cytosol] + 4 Intracellular H+ [cytosol]
   Genes: atpA, atpB, atpC, atpD, atpE, atpF, atpG, atpH, atpI_ATPAR

8. ATPAR
   ATP [cytosol] + 4 Intracellular H+ [cytosol] => ADP [cytosol] + Phosphate (inorganic) [cytosol] + 4 External H+ [extracellular]
   Genes: atpA, atpB, atpC, atpD, atpE, atpF, atpG, atpH, atpI_ATPAR

9. DCTAR
   External succinate [extracellular] + External H+ [extracellular] => Succinate [cytosol] + Intracellular H+ [cytosol]
   Genes: dctA_DCTAR

10. CYDA
   Ubiquinol [cytosol] + 0.5 Oxygen [cytosol] + 2 Intracellular H+ [cytosol] => Ubiquinone [cytosol] + 2 External H+ [extracellular]
   Genes: cydA, cydB_CYDA

11. DCUAR
   External succinate [extracellular] + External H+ [extracellular] => Succinate [cytosol] + Intracellular H+ [cytosol]
   Genes: dcuA_DCUAR

12. CYOA
   Ubiquinol [cytosol] + 0.5 Oxygen [cytosol] + 2.5 Intracellular H+ [cytosol] => Ubiquinone [cytosol] + 2.5 External H+ [extracellular]
   Genes: cyoA, cyoB, cyoC, cyoD_CYOA

13. DCUBR
   External succinate [extracellular] + External H+ [extracellular] => Succinate [cytosol] + Intracellular H+ [cytosol]
   Genes: dcuB_DCUBR

14. DCTAR_rev
   Succinate [cytosol] + Intracellular H+ [cytosol] => External succinate [extracellular] + External H+ [extracellular]
   Genes: dctA_DCTAR

15. ETHUPR
   External ethanol [extracellular] + External H+ [extracellular] => Ethanol [cytosol] + Intracellular H+ [cytosol]

16. ETHUPR_rev
   Ethanol [cytosol] + Intracellular H+ [cytosol] => External ethanol [extracellular] + External H+ [extracellular]

17. GLCUP
   External glucose [extracellular] + External H+ [extracellular] => a-D-Glucose [cytosol] + Intracellular H+ [cytosol]
   Genes: galP_GLCUP

18. DCUAR_rev
   Succinate [cytosol] + Intracellular H+ [cytosol] => External succinate [extracellular] + External H+ [extracellular]
   Genes: dcuA_DCUAR

19. LACUP
   External lactate [extracellular] + External H+ [extracellular] => D-Lactate [cytosol] + Intracellular H+ [cytosol]

20. DCUBR_rev
   Succinate [cytosol] + Intracellular H+ [cytosol] => External succinate [extracellular] + External H+ [extracellular]
   Genes: dcuB_DCUBR

21. LACYR
   External Lactose [extracellular] + External H+ [extracellular] => Lactose [cytosol] + Intracellular H+ [cytosol]
   Genes: lacY_LACYR

22. DCUC
   Succinate [cytosol] + Intracellular H+ [cytosol] => External succinate [extracellular] + External H+ [extracellular]
   Genes: dcuC_DCUC

23. PIUP2R
   External phosphate [extracellular] + External H+ [extracellular] => Phosphate (inorganic) [cytosol] + Intracellular H+ [cytosol]
   Genes: pitA, pitB_PIUP2R

24. FDOH
   Formate [cytosol] + Ubiquinone [cytosol] + 2 Intracellular H+ [cytosol] => Ubiquinol [cytosol] + CO2 [cytosol] + 2 External H+ [extracellular]
   Genes: fdoI, fdoH, fdoG_FDOH

25. PNTA2
   NADP+ [cytosol] + Nicotinamide adenine dinucleotide reduced [cytosol] + 2 External H+ [extracellular] => Dihydronicotinamide adenine dinucleotide phosphate reduced [cytosol] + NAD+ [cytosol] + 2 Intracellular H+ [cytosol]
   Genes: pntA, pntB_PNTA2

26. LACDN
   D-Lactate [cytosol] + Intracellular H+ [cytosol] => External lactate [extracellular] + External H+ [extracellular]

27. PYRUPR
   External pyruvate [extracellular] + External H+ [extracellular] => Pyruvate [cytosol] + Intracellular H+ [cytosol]

28. LACYR_rev
   Lactose [cytosol] + Intracellular H+ [cytosol] => External Lactose [extracellular] + External H+ [extracellular]
   Genes: lacY_LACYR

29. NUOA
   Nicotinamide adenine dinucleotide reduced [cytosol] + Ubiquinone [cytosol] + 3.5 Intracellular H+ [cytosol] => NAD+ [cytosol] + Ubiquinol [cytosol] + 3.5 External H+ [extracellular]
   Genes: nuoA, nuoB, nuoE, nuoF, nuoG, nuoH, nuoI, nuoJ, nuoK, nuoL, nuoM, nuoN_NUOA

30. PIUP2R_rev
   Phosphate (inorganic) [cytosol] + Intracellular H+ [cytosol] => External phosphate [extracellular] + External H+ [extracellular]
   Genes: pitA, pitB_PIUP2R

31. O2TXR_rev
   Oxygen [cytosol] => External Oxygen [extracellular]

32. O2TXR
   External Oxygen [extracellular] => Oxygen [cytosol]

33. RIBUPR
   External ribose [extracellular] + ATP [cytosol] => Ribose [cytosol] + ADP [cytosol] + Phosphate (inorganic) [cytosol]
   Genes: rbsA, rbsB, rbsC, rbsD_RIBUPR

34. FORUPR
   External Formate [extracellular] => Formate [cytosol]
   Genes: focA_FORUPR

35. FORUPR_rev
   Formate [cytosol] => External Formate [extracellular]
   Genes: focA_FORUPR

36. GLUPR
   External glycerol [extracellular] => Glycerol [cytosol]
   Genes: glpF_GLUPR

37. GLUPR_rev
   Glycerol [cytosol] => External glycerol [extracellular]
   Genes: glpF_GLUPR